EMBL GEMs Bacteroides cellulosilyticus WH2: genome-scale metabolic model of Bacteroides cellulosilyticus WH2
Built automatically with CarveMe from the RefSeq genome (Machado et al. 2018, PMID 30192979).

The model has 1478 reactions, 1070 metabolites and 663 genes. Metabolites by compartment: cytosol 724, periplasm 192, extracellular space 154.
The model file names no subsystems; reactions are grouped by the subsystem or pathway that their identifiers have in BiGG, VMH, KEGG or MetaCyc, so a group may be only a fragment of its pathway.

Subsystems (reactions, genes):
- Exchange and demand reactions: 152, 0
- Transport, Inner Membrane: 124, 37
- Cell Envelope Biosynthesis: 121, 41
- Glycerophospholipid metabolism: 109, 13
- Nucleotide Salvage Pathway: 101, 48
- Alternate Carbon Metabolism: 85, 89
- Cofactor and Prosthetic Group Biosynthesis: 85, 76
- Transport, Outer Membrane Porin: 69, 5
- Transport: 60, 42
- Transport, extracellular: 36, 18
- Murein Recycling: 31, 18
- Tyrosine, Tryptophan, and Phenylalanine Metabolism: 24, 27
- Purine and Pyrimidine Biosynthesis: 22, 25
- Inorganic Ion Transport and Metabolism: 22, 13
- Arginine and proline metabolism: 21, 17
- Glycolysis / Gluconeogenesis: 17, 27
- Lipopolysaccharide Biosynthesis / Recycling: 17, 16
- Methionine Metabolism: 16, 10
- Transport, Outer Membrane: 15, 2
- Membrane Lipid Metabolism: 15, 14
- Folate Metabolism: 15, 14
- Histidine metabolism: 15, 14
- Valine, leucine, and isoleucine metabolism: 14, 10
- Oxidative Phosphorylation: 13, 12
- Pentose phosphate pathway: 13, 12
- Reactions with no subsystem: 12, 8
- Threonine and Lysine Metabolism: 11, 10
- Murein Biosynthesis: 11, 6
- Cysteine Metabolism: 9, 15
- Glycine and Serine Metabolism: 9, 11
- Citric Acid Cycle: 8, 8
- Alanine and Aspartate Metabolism: 8, 12
- Glutamate metabolism: 7, 10
- Pyruvate metabolism: 6, 9
- Nitrogen metabolism: 6, 7
- Amino Acid Metabolism: 6, 5
- Energy Metabolism: 6, 7
- Mannan Metabolism: 6, 2
- Xylan Metabolism: 6, 5
- NAD Metabolism: 6, 7
- Methylglyoxal Metabolism: 5, 7
- Pyrimidine metabolism: 5, 4
- Amino acids and related molecules: 5, 3
- Aromatic Compounds Degradation, B Ketoadipate pathway: 4, 1
- Lysine biosynthesis: 4, 3
- Nucleotide Metabolism: 4, 4
- TCA cycle: 4, 5
- 4 hydroxyphenylacetate catabolism: 4, 2
- Fatty Acid Metabolism: 4, 0
- Central Metabolism: 4, 6
- Galactose metabolism: 4, 2
- Vitamins and Cofactor Biosynthesis: 4, 2
- Anaplerotic Reactions: 4, 5
- Aromatic Acid Breakdown: 3, 1
- Fatty Acid Degradation: 3, 3
- Starch metabolism: 3, 2
- Carbohydrates and related molecules: 3, 2
- Starch and sucrose metabolism: 3, 6
- Butanoate metabolism: 3, 3
- Membrane bioenergetics: 3, 2
- Fatty acid activation: 3, 3
- Fructose and mannose metabolism: 3, 2
- Glycine, serine, alanine, and threonine metabolism: 3, 3
- Pentose and glucuronate interconversions: 2, 1
- Lipids: 2, 1
- Propanoate metabolism: 2, 3
- Nucleotides: 2, 3
- Coenzymes and prosthetic groups: 2, 1
- Glycerolipid metabolism: 2, 2
- Purine metabolism: 2, 1
- Alanine, aspartate and glutamate metabolism: 2, 2
- Aromatic Compound degradation: 2, 0
- Riboflavin metabolism: 2, 3
- Glucan Metabolism: 2, 3
- Glyoxylate Metabolism: 2, 1
- Nitrite metabolism: 2, 2
- Laminarine Metabolism: 2, 3
- Biomass and maintenance functions: 2, 4
- Respiration: 2, 2
- Ubiquinone and other terpenoid-quinone biosynthesis: 1, 1
- IMP Biosynthesis: 1, 1
- Tryptophan metabolism: 1, 0
- Phenylalanine, tyrosine and tryptophan biosynthesis: 1, 2
- Urea cycle/amino group metabolism: 1, 1
- Alternate Carbon and Nitrogen source, Amines and Polyamines Metabolism: 1, 1
- Pyrimidine catabolism: 1, 1
- Phosphate and sulfur: 1, 0
- Respiratory chain: 1, 2
- Glycine, serine and threonine metabolism: 1, 0
- One carbon pool by folate: 1, 2
- Putative Transporters: 1, 1
- Glycogen Metabolism: 1, 1
- Calvin cycle/Pentose phosphate pathway: 1, 1
- Glutathione metabolism: 1, 1
- Tyrosine metabolism: 1, 1
- Polyprenyl Metabolism: 1, 0
- Inositol phosphate metabolism: 1, 1
- Nitrate Reduction Pathway: 1, 0
- Valine, leucine and isoleucine degradation: 1, 0
- Folate biosynthesis: 1, 1
- Vitamin B6 metabolism: 1, 1
- Pyridoxine Metabolism: 1, 1
- Raffinose Metabolism: 1, 1
- Alternate Carbon source: 1, 1
- Secondary transporters: 1, 1
- Glycogen and sucrose metabolism: 1, 1
- Oxidoreduction of electron transfer metabolites: 1, 0
- Lipopolysaccharide biosynthesis: 1, 1
- Cofactor and Prosthetic Group Metabolism: 1, 5
- Aminosugar metabolism: 1, 1
- Aromatic Compounds Degradation, Toluene Pathway: 1, 0

Biomass reaction Biomass reaction: 0.000215957 10-Formyltetrahydrofolate + 0.497466 L-Alanine + 0.000215957 S-Adenosyl-L-methionine + 0.286451 L-Arginine + 0.233442 L-Asparagine + 0.233442 L-Aspartate + 52.4155 ATP + 0.00504062 Calcium + 0.00504062 Chloride + 0.000557809 Coenzyme A + 9.68419e-05 Co2+ + 0.129292 CTP + 0.000686609 Cu2+ + 0.0886878 L-Cysteine + 0.0253397 DATP + 0.0261638 DCTP + 0.0261638 DGTP + 0.0253397 DTTP + 0.000215957 Flavin adenine dinucleotide oxidized + 0.00650293 Fe2+ + 0.00756142 Fe3+ + 0.254849 L-Glutamine + 0.254849 L-Glutamate + 0.59329 Glycine + 0.208303 GTP + 47.0666 H2O + 0.0917461 L-Histidine + 0.281354 L-Isoleucine + 0.189029 Potassium + 0.436303 L-Leucine + 0.332324 L-Lysine + 0.148832 L-Methionine + 0.00840103 Magnesium + 0.000215957 5,10-Methylenetetrahydrofolate + 0.000669178 Mn2+ + 9.68419e-05 Menaquinol 8 + 0.00177318 Nicotinamide adenine dinucleotide + 0.000432883 Nicotinamide adenine dinucleotide phosphate + 0.179414 L-Phenylalanine + 0.214074 L-Proline + 0.000215957 Pyridoxal 5'-phosphate + 0.000215957 Riboflavin + 0.208977 L-Serine + 0.004201 Sulfate + 0.000215957 5,6,7,8-Tetrahydrofolate + 0.000215957 Thiamine diphosphate + 0.245675 L-Threonine + 0.0550478 L-Tryptophan + 0.133541 L-Tyrosine + 0.0968419 Undecaprenyl-diphospho-N-acetylmuramoyl-(N-acetylglucosamine)-L-ala-D-glu-meso-2,6-diaminopimeloyl-D-ala-D-ala + 0.139553 UTP + 0.409798 L-Valine + 0.000330231 Zinc => 52.2462 ADP + 52.2462 H+ + 52.242 Phosphate + 0.749462 Diphosphate